Nitrogen metabolism in Helicobacter pylori oki154
Subsystem of 1382923.3 (emmamglass/Bacterial_Pathogens_GENRE_Database), a genome-scale metabolic model of Helicobacter pylori oki154. It holds 7 reactions and 9 genes.
The model file names no subsystems; reactions are grouped by the subsystem or pathway that their identifiers have in BiGG, VMH, KEGG or MetaCyc, so a group may be only a fragment of its pathway.
The model names genes by KEGG entries, such as hpye:HPOKI154_03935. These are probably homologs, not this organism's own genes.

- Ethylnitronate + FMNH2 + O2 + H+ <=> FMN + Acetaldehyde + H2O + Nitrite in the cytosol. ethylnitronate:oxygen 2-oxidoreductase (nitrite-forming) (EC 1.13.12.16), encoded by hpye:HPOKI154_03935.
- Nitrite + H2O + A <=> Nitrate + AH2 in the cytosol. nitrite:acceptor oxidoreductase (EC 1.7.99.4), encoded by sun:SUN_0302.
- 2 NO + AH2 <=> Nitrous oxide + H2O + A in the cytosol. Nitrous-Oxide:Ferricytochrome-C Oxidoreductase (EC 1.7.2.5), encoded by nox:C5F49_07830 or snl:BJD96_07250.
- H2O + N2 + A <=> Nitrous oxide + AH2 in the cytosol. Nitrogen:Ferricytochrome-C Oxidoreductase (N2O-Forming) (EC 1.7.2.4), no gene assigned.
- 3 NADH + 4 H+ + Nitrite => NH4OH + H2O + 3 NAD in the cytosol. ammonium-hydroxide:NADP+ oxidoreductase (EC 1.7.1.4), encoded by pca:Pcar_2879.
- Carbamate + ATP <=> ADP + Carbamoylphosphate in the cytosol. ATP:carbamate phosphotransferase (EC 2.7.2.2), encoded by haxi:HAALTHF_04080n or hpye:HPOKI154_06230 or hpye:HPOKI154_04670.
- N2 + 16 H2O + 16 ATP + 8 Reducedferredoxin <=> 16 ADP + 16 Phosphate + 2 NH3 + 6 H+ + 8 Oxidizedferredoxin + H2 in the cytosol. reduced ferredoxin:dinitrogen oxidoreductase (ATP-hydrolysing) (EC 1.18.6.1), encoded by mvu:Metvu_0884.